AGORA2 Enterococcus faecalis ATCC 27959: Citric acid cycle
Organism: Enterococcus faecalis ATCC 27959
5 reactions and 8 genes.

1. Citrate Lyase (CITL), EC 4.1.3.6
   Citrate -> Acetate + Oxaloacetate  (cytosol)
   Genes: UOA_RS16390 or UOA_RS16385 or UOA_RS16395
   Rhea 10763; KEGG R00362; MetaNetX MNXR96731

2. Malate Dehydrogenase (MDH), EC 1.1.1.299, 1.1.1.37
   L-malate + NAD+ <-> H+ + NADH + Oxaloacetate  (cytosol)
   Genes: 1158676.3.2795_38.peg or 1158676.3.297_38.peg
   Rhea 21435; KEGG R00342; MetaNetX MNXR101439

3. ITP oxaloacetate carboxy lyase adding ITP phosphoenolpyruvate forming, irreversible (OAACLi)
   ITP(3-) + Oxaloacetate -> CO2 + IDP(3-) + Phosphoenolpyruvate  (cytosol)
   Genes: UOA_RS13085 or WP_002359573.1

4. fumarate reductase (FRD7), EC 1.3.99.1
   Fumarate + Ubiquinol-8 -> Ubiquinone-8 + Succinate  (cytosol)

5. succinate dehydrogenase (SUCD1), EC 1.3.5.2
   FAD + Succinate <-> FADH2 + Fumarate  (cytosol)
   Genes: UOA_RS12625
   MetaNetX MNXR82874